Nitrogen metabolism in Eubacterium sp. CAG:786
Subsystem of 1262893.0 (lanl/friendlyNets), a genome-scale metabolic model of Eubacterium sp. CAG:786. It holds 4 reactions and 3 genes.
The model file names no subsystems; reactions are grouped by the subsystem or pathway that their identifiers have in BiGG, VMH, KEGG or MetaCyc, so a group may be only a fragment of its pathway.

- Nitrite + 3 NADH + 5 H+ -> 2 H2O + 3 NAD + NH3 in the cytosol. ammonium-hydroxide:NADP+ oxidoreductase (EC 1.6.6.-, 1.7.1.15, 1.7.1.4), encoded by CCY17114.1 or CCY17113.1.
- H2O + NAD + NH3 <-> Hydroxylamine + NADH + 2 H+ in the cytosol. ammonia:NAD+ oxidoreductase (EC 1.7.1.10, 1.7.99.1), encoded by CCY17141.1.
- 3 NADPH + 5 H+ + Nitrite -> 2 H2O + 3 NADP + NH3 in the cytosol. Nitrite reductase (NAD(P)H) (EC 1.7.1.4), encoded by CCY17114.1 or CCY17113.1.
- Carbamate + 2 H+ -> CO2 + NH3 in the cytosol. carbamate hydro-lyase (EC 3.5.1.110, 4.2.1.104), no gene assigned.